778_or_mb1_mdr_rdr_dp_mb2_lib_bz_fix (JorgeAEP/JorgeEspejel_MasterThesis): Alternate Carbon and Nitrogen source, Dipeptide Metabolism
Organism: an organism or community that the file does not name
19 reactions and 3 genes.
The model file names no subsystems; reactions are grouped by the subsystem or pathway that their identifiers have in BiGG, VMH, KEGG or MetaCyc, so a group may be only a fragment of its pathway.

- 5-Amino-2-oxopentanoate <-> 1-Pyrroline-2-carboxylate + H2O + H+ in the cytosol. 1 Pyrroline 2 carboxylate cyclation, spontaneous (no gene).
- L alaninylhistidine + H2O -> L-Alanine + L-Histidine in the cytosol. Aminopeptidase  Ala His, encoded by CMBLPF_01281 or CMBLPF_01414.
- L alaninylleucine + H2O -> L-Alanine + L-Leucine in the cytosol. Aminopeptidase  Ala Leu, encoded by CMBLPF_01281 or CMBLPF_01414.
- H2O + Leucylleucine <-> 2 L-Leucine in the cytosol. Hydrolysis of Leucylleucine in the small intestine for cellular uptake (EC 3.4.13), encoded by CMBLPF_01281 or CMBLPF_01414. MetaNetX MNXR101050.
- L alaninylthreonine + H2O -> L-Alanine + L-Threonine in the cytosol. Aminopeptidase  Ala Thr, encoded by CMBLPF_01281 or CMBLPF_01414.
- L alaninyltryptophan + H2O -> L-Alanine + L-Tryptophan in the cytosol. Aminopeptidase  Ala Trp, encoded by CMBLPF_01281 or CMBLPF_01414.
- L glycinylglutamine + H2O -> L-Glutamine + Glycine in the cytosol. Aminopeptidase  Gly Gln, encoded by CMBLPF_01281 or CMBLPF_01414.
- L glycinylglutamate + H2O -> L-Glutamate + Glycine in the cytosol. Aminopeptidase  Gly Glu, encoded by CMBLPF_01281 or CMBLPF_01414.
- L Glycinylmethionine + H2O -> Glycine + L-Methionine in the cytosol. Aminopeptidase  Gly Met, encoded by CMBLPF_01281 or CMBLPF_01414.
- L glycinylserine + H2O -> Glycine + L-Serine in the cytosol. Aminopeptidase  Gly Ser, encoded by CMBLPF_01281 or CMBLPF_01414.
- H2O + L histidinylglycine -> Glycine + L-Histidine in the cytosol. Aminopeptidase  His Gly, encoded by CMBLPF_01281 or CMBLPF_01414.
- H2O + L histidinylhistidine -> 2 L-Histidine in the cytosol. Aminopeptidase  His His, encoded by CMBLPF_01281 or CMBLPF_01414.
- Beta Alaninamide + H2O -> Beta-Alanine + Ammonium in the cytosol. Beta Alaninamide amidohydrolase, encoded by CMBLPF_04443.
- Beta alanylL alanine + H2O -> D-Alanine + L-Alanine in the cytosol. Beta alanine L alanine dipeptidase, encoded by CMBLPF_04443.
- Beta alanyl beta alanine + H2O -> 2 D-Alanine in the cytosol. Beta alanine beta alanine dipeptidase, encoded by CMBLPF_04443.
- Beta alanylL glycine + H2O -> D-Alanine + Glycine in the cytosol. Beta alanine L glycine dipeptidase, encoded by CMBLPF_04443.
- Beta alanylL leucine + H2O -> D-Alanine + L-Leucine in the cytosol. Beta alanine L leucine dipeptidase, encoded by CMBLPF_04443.
- Glycylglycine + H2O -> 2 Glycine in the cytosol. Hydrolysis of glycylycine for uptake, encoded by CMBLPF_01281 or CMBLPF_01414. MetaNetX MNXR100345.
- Glycylphenylalanine + H2O -> Glycine + L-Phenylalanine in the cytosol. Hydrolysis of glycylphenylalanine (EC 3.4.11.2), encoded by CMBLPF_01281 or CMBLPF_01414. MetaNetX MNXR143145.

Genes: CMBLPF_01281, CMBLPF_01414, CMBLPF_04443